kegg_model (ArnaudBelcour/kegg2bipartitegraph): Methanogenesis, methylamine/dimethylamine/trimethylamine => methane
Organism: an organism or community that the file does not name
9 reactions and 23 genes.

- Coenzyme B + Coenzyme M + 2 Coenzyme F420 + 2 Reduced ferredoxin + 2 H+ => Coenzyme M 7-mercaptoheptanoylthreonine-phosphate heterodisulfide + 2 Reduced coenzyme F420 + 2 Oxidized ferredoxin in the cytosol. CoB,CoM,ferredoxin:coenzyme F420 oxidoreductase, encoded by K03388 or K03389 or K03390.
- Coenzyme B + Coenzyme M + 2 Oxidized ferredoxin => Coenzyme M 7-mercaptoheptanoylthreonine-phosphate heterodisulfide + 2 Reduced ferredoxin + 2 H+ in the cytosol. CoB,CoM:ferredoxin oxidoreductase, encoded by K03388 or K03389 or K03390 or K22480 or K22481 or K22482.
- Coenzyme B + Coenzyme M + 2 Reduced ferredoxin + 2 CO2 + 2 H+ => Coenzyme M 7-mercaptoheptanoylthreonine-phosphate heterodisulfide + 2 Oxidized ferredoxin + 2 Formate in the cytosol. coenzyme B,coenzyme M,ferredoxin:formate oxidoreductase, encoded by K00125 or K03388 or K03389 or K03390 or K14127 or K22516.
- Coenzyme M 7-mercaptoheptanoylthreonine-phosphate heterodisulfide + Dihydromethanophenazine => Coenzyme B + Coenzyme M + Methanophenazine in the cytosol. coenzyme B:coenzyme M:methanophenazine oxidoreductase, encoded by K08264 or K08265.
- Dimethylamine + Coenzyme M => 2-(Methylthio)ethanesulfonate + Methylamine in the cytosol. dimethylamine:coenzyme M methyltransferase, encoded by K14082 or K16178 or K16179.
- Methylamine + Coenzyme M => Ammonia + 2-(Methylthio)ethanesulfonate in the cytosol. methylamine:coenzyme M methyltransferase, encoded by K14082 or K16176 or K16177.
- Coenzyme B + 2-(Methylthio)ethanesulfonate => Coenzyme M 7-mercaptoheptanoylthreonine-phosphate heterodisulfide + Methane in the cytosol. 2-(methylthio)ethanesulfonate:N-(7-thioheptanoyl)-3-O-phosphothreonine S-(2-sulfoethyl)thiotransferase, encoded by K00399 or K00401 or K00402.
- Coenzyme B + Coenzyme M + 2 Reduced ferredoxin + 2 H+ => Coenzyme M 7-mercaptoheptanoylthreonine-phosphate heterodisulfide + 2 Oxidized ferredoxin + 2 Hydrogen in the cytosol. CoB,CoM,ferredoxin:H2 oxidoreductase, encoded by K03388 or K03389 or K03390 or K14126 or K14127 or K14128.
- Trimethylamine + Coenzyme M => 2-(Methylthio)ethanesulfonate + Dimethylamine in the cytosol. trimethylamine:coenzyme M methyltransferase, encoded by K14082 or K14083 or K14084.